One subsystem of . (ModelSEED/MicrobiomeNotebooks), a genome-scale metabolic model of Collinsella stercoris DSM 13279: 4 reactions.
The model file names no subsystems; reactions are grouped by the subsystem or pathway that their identifiers have in BiGG, VMH, KEGG or MetaCyc, so a group may be only a fragment of its pathway.

reaction | equation | compartment | EC | gene rule | PMID
rxn44084_c0 | (2S)-2,3-bis{[(3R,7R,11R)-3,7,11,15-tetramethylhexadecyl]oxy}propyl phosphate + CTP -> 5'-O-[({[(2S)-2,3-bis{[(3R,7R,11R)-3,7,11,15-tetramethylhexadecyl]oxy}propoxy]phosphinato}oxy)phosphinato]cytidine + PPi | cytosol | 2.7.7.67 | - | -
rxn41413_c0 | L-Serine + 5'-O-[({[(2S)-2,3-bis{[(3R,7R,11R)-3,7,11,15-tetramethylhexadecyl]oxy}propoxy]phosphinato}oxy)phosphinato]cytidine -> CMP + H+ + (2S,8S,13R,17R,21R)-2-azaniumyl-13,17,21,25-tetramethyl-5-oxido-8-{[(3R,7R,11R)-3,7,11,15-tetramethylhexadecyl]oxy}-4,6,10-trioxa-5-phosphahexacosan-1-oate 5-oxide | cytosol | 2.7.8.38 | - | -
rxn45998_c0 | H+ + (2S,8S,13R,17R,21R)-2-azaniumyl-13,17,21,25-tetramethyl-5-oxido-8-{[(3R,7R,11R)-3,7,11,15-tetramethylhexadecyl]oxy}-4,6,10-trioxa-5-phosphahexacosan-1-oate 5-oxide -> CO2 + 2,3-O-phytanyl-sn-glycero-1-phosphoethanolamine | cytosol | - | - | -
archaetidylserine decarboxylase | H+ + (2S,8S,12E,16E,20E)-2-azaniumyl-13,17,21,25-tetramethyl-5-oxido-8-{[(2E,6E,10E)-3,7,11,15-tetramethylhexadeca-2,6,10,14-tetraen-1-yl]oxy}-4,6,10-trioxa-5-phosphahexacosa-12,16,20,24-tetraen-1-oate 5-oxide -> CO2 + 2,3-bis-O-geranylgeranyl-sn-glycero-1-phosphoethanolamine | cytosol | - | - | -

Subsystem: archaetidylserine and archaetidylethanolamine biosynthesis